Gut microbiome atlas model msp_0645: Thiamine metabolism
Organism: [Clostridium] sp. CAG:452 (metagenomic species pangenome msp_0645)
10 reactions.
The model file names no subsystems; reactions are grouped by the subsystem or pathway that their identifiers have in BiGG, VMH, KEGG or MetaCyc, so a group may be only a fragment of its pathway.

reaction | equation | compartment | EC | gene rule | PMID
ATP:4-amino-5-hydroxymethyl-2-methylpyrimidine 5-phosphotransferase | ATP + Toxopyrimidine → ADP + 4-Amino-5-phosphomethyl-2-methylpyrimidine | cytosol | 2.7.1.49 | - | -
ATP:4-amino-2-methyl-5-phosphomethylpyrimidine phosphotransferase | ATP + 4-Amino-5-phosphomethyl-2-methylpyrimidine ⇌ ADP + 4-Amino-2-methyl-5-diphosphomethylpyrimidine | cytosol | 2.7.4.7 | - | -
2-Methyl-4-amino-5-hydroxymethylpyrimidine-diphosphate:4-methyl-5- | H+ + 4-Methyl-5--2-phosphoethyl-thiazole + 4-Amino-2-methyl-5-diphosphomethylpyrimidine ⇌ PPi + Thiamine phosphate | cytosol | 2.5.1.3 | - | -
thiamin phosphatase, extracellular | H2O + Thiamine phosphate → Phosphate + H+ + Thiamin | cytosol | 3.1.3.-, 3.1.3.2 | - | -
ATP:thiamin pyrophosphotransferase | ATP + Thiamin → AMP + TPP | cytosol | 2.7.6.2 | - | -
Thiamin diphosphate phosphohydrolase | H2O + TPP → Phosphate + H+ + Thiamine phosphate | cytosol | 3.6.1.15 | - | -
ATP:thiamin pyrophosphotransferase | ATP + TPP ⇌ ADP + Thiamin triphosphate | cytosol | 2.7.4.15, 2.7.6.2 | - | -
ATP:4-methyl-5-(2-hydroxyethyl)-thiazole 2-phosphotransferase | ATP + 4-Methyl-5--2-hydroxyethyl-thiazole → ADP + 4-Methyl-5--2-phosphoethyl-thiazole | cytosol | 2.7.1.50 | - | -
1-Deoxy-D-xylulose-5-phosphate pyruvate-lyase (carboxylating) | Pyruvate + H+ + Glyceraldehyde3-phosphate → CO2 + 1-deoxy-D-xylulose5-phosphate | cytosol | 2.2.1.7 | - | -
L-cysteine:[ThiI] sulfurtransferase | L-Cysteine + C15811 ⇌ L-Alanine + C15812 | cytosol | 2.8.1.7 | - | -